KBase model GCF_000190435.1: Riboflavin metabolism
Organism: Sphaerochaeta globosa str. Buddy
9 reactions and 2 genes.
The model file names no subsystems; reactions are grouped by the subsystem or pathway that their identifiers have in BiGG, VMH, KEGG or MetaCyc, so a group may be only a fragment of its pathway.

- 3 H2O + GTP → PPi + Formate + 3 H+ + 2,5-Diamino-6-(5'-phosphoribosylamino)-4-pyrimidineone in the cytosol. GTP 7,8-8,9-dihydrolase (diphosphate-forming) (EC 3.5.4.25), no gene assigned. KEGG R00425.
- H2O + H+ + 2,5-Diamino-6-(5'-phosphoribosylamino)-4-pyrimidineone → NH3 + 5-Amino-6--5-phosphoribosylaminouracil in the cytosol. 2,5-Diamino-6-hydroxy-4-(5-phosphoribosylamino)-pyrimidine 2-aminohydrolase (EC 3.5.4.26), no gene assigned. KEGG R03459.
- NADPH + H+ + 5-Amino-6--5-phosphoribosylaminouracil → NADP + 5-Amino-6--5-phosphoribitylaminouracil in the cytosol. 5-amino-6-(5-phosphoribitylamino)uracil:NADP+ 1'-oxidoreductase (EC 1.1.1.193), no gene assigned. KEGG R03458.
- H2O + 5-Amino-6--5-phosphoribitylaminouracil → Phosphate + 4--1-D-Ribitylamino-5-aminouracil in the cytosol. pyrimidine phosphatase (EC 3.1.3.-, 3.1.3.104), no gene assigned. KEGG R07280.
- 4--1-D-Ribitylamino-5-aminouracil + 3-4-dihydroxy-2-butanone4-phosphate → 2 H2O + Phosphate + H+ + 6-7-Dimethyl-8--1-D-ribityllumazine in the cytosol. 5-amino-6-(D-ribitylamino)uracil butanedionetransferase (EC 2.5.1.78), no gene assigned. KEGG R04457.
- H+ + 2 6-7-Dimethyl-8--1-D-ribityllumazine → Riboflavin + 4--1-D-Ribitylamino-5-aminouracil in the cytosol. 6,7-Dimethyl-8-(1-D-ribityl)lumazine:6,7-dimethyl-8-(1-D-ribityl)lumazine 2,3-butanediyltransferase (EC 2.5.1.9), no gene assigned. KEGG R00066.
- ATP + Riboflavin ⇌ ADP + FMN + H+ in the cytosol. ATP:riboflavin 5'-phosphotransferase (EC 2.7.1.26), encoded by SPIBUDDY_RS01805 and SPIBUDDY_RS07100. KEGG R00549.
- ATP + FMN → PPi + FAD in the cytosol. ATP:FMN adenylyltransferase (EC 2.7.7.2), encoded by SPIBUDDY_RS01805 and SPIBUDDY_RS07100. KEGG R00161.
- D-Ribulose5-phosphate → Formate + H+ + 3-4-dihydroxy-2-butanone4-phosphate in the cytosol. D-ribulose 5-phosphate formate-lyase (L-3,4-dihydroxybutan-2-one 4-phosphate-forming) (EC 4.1.99.12), no gene assigned. KEGG R07281.